Pyruvate metabolism in Lactiplantibacillus plantarum
Subsystem of Lactobacillus plantarum strain NRCC1 (Tjmoutinho/Lactobacillus), a genome-scale metabolic model of Lactiplantibacillus plantarum. It holds 9 reactions and 20 genes.
The model file names no subsystems; reactions are grouped by the subsystem or pathway that their identifiers have in BiGG, VMH, KEGG or MetaCyc, so a group may be only a fragment of its pathway.

1. (R)-Lactate:ferricytochrome-c 2-oxidoreductase (rxn00146_c), EC 1.1.2.4
   2 Cytochrome c3+ + D-Lactate ⇌ Pyruvate + 2 H+ + 2 Cytochrome c2+  (cytosol)
   Genes: 1590_._263_._peg_._1691 or 1590_._263_._peg_._716

2. Pyruvate:oxygen 2-oxidoreductase (phosphorylating) (rxn00152_c), EC 1.2.3.3
   O2 + Phosphate + Pyruvate + H+ → CO2 + H2O2 + Acetylphosphate  (cytosol)
   Genes: 1590_._263_._peg_._2131 or 1590_._263_._peg_._2921 or 1590_._263_._peg_._2923 or 1590_._263_._peg_._696 or 1590_._263_._peg_._698

3. ATP:pyruvate,water phosphotransferase (rxn00147_c), EC 2.7.9.2
   H2O + ATP + Pyruvate → Phosphate + AMP + Phosphoenolpyruvate + 3 H+  (cytosol)
   Genes: 1590_._263_._peg_._1561

4. (R)-Lactate:NAD+ oxidoreductase (rxn00500_c), EC 1.1.1.28
   NAD + D-Lactate ⇌ NADH + Pyruvate + H+  (cytosol)
   Genes: (1590_._263_._peg_._1691 or 1590_._263_._peg_._716) or (1590_._263_._peg_._1691 or 1590_._263_._peg_._716)

5. (S)-Lactate:ferricytochrome-c 2-oxidoreductase (rxn00145_c), EC 1.1.2.3
   2 Cytochrome c3+ + L-Lactate ⇌ Pyruvate + 2 H+ + 2 Cytochrome c2+  (cytosol)
   Genes: 1590_._263_._peg_._1944 or 1590_._263_._peg_._310 or 1590_._263_._peg_._459 or 1590_._263_._peg_._896 or 1590_._263_._peg_._977

6. Acetyl-CoA:formate C-acetyltransferase (rxn00157_c), EC 2.3.1.54
   Acetyl-CoA + Formate ⇌ CoA + Pyruvate  (cytosol)
   Genes: (1590_._263_._peg_._2105 or 1590_._263_._peg_._2703) or (1590_._263_._peg_._2103 or 1590_._263_._peg_._2704)

7. oxaloacetate carboxy-lyase (pyruvate-forming) (rxn00162_c), EC 1.1.1.38, 1.1.1.40, 4.1.1.112
   Oxaloacetate + H+ → CO2 + Pyruvate  (cytosol)
   Genes: 1590_._263_._peg_._1407

8. (S)-malate:NAD+ oxidoreductase (decarboxylating) (rxn00159_c), EC 1.1.1.38, 1.1.1.39
   NAD + L-Malate → NADH + CO2 + Pyruvate  (cytosol)
   Genes: 1590_._263_._peg_._909

9. (S)-Malate:NADP+ oxidoreductase(oxaloacetate-decarboxylating) (rxn00161_c), EC 1.1.1.40
   NADP + L-Malate → NADPH + CO2 + Pyruvate  (cytosol)
   Genes: 1590_._263_._peg_._899